Glycolysis / Gluconeogenesis - Streptococcus salivarius 57.I
KEGG pathway stf00010
Organism: Streptococcus salivarius 57.I (Prokaryotes > Bacteria > Bacilli > Streptococcus)
The steps and any description are KEGG's general ones. This genome's genes are matched to them by orthology.
Class: Metabolism > Carbohydrate metabolism

Glycolysis is the process of converting glucose into pyruvate and generating small amounts of ATP (energy) and NADH (reducing power). It is a central pathway that produces important precursor metabolites: six-carbon compounds of glucose-6P and fructose-6P and three-carbon compounds of glycerone-P, glyceraldehyde-3P, glycerate-3P, phosphoenolpyruvate, and pyruvate. Acetyl-CoA, another important precursor metabolite, is produced by oxidative decarboxylation of pyruvate. When the enzyme genes of this pathway are examined in completely sequenced genomes, the reaction steps of three-carbon compounds from glycerone-P to pyruvate form a conserved core module, which is found in almost all organisms and which sometimes contains operon structures in bacterial genomes. Gluconeogenesis is a synthesis pathway of glucose from noncarbohydrate precursors. It is essentially a reversal of glycolysis with minor variations of alternative paths.

Glycolysis (Embden-Meyerhof pathway), glucose => pyruvate (module M00001, complete in this genome)
Step 1: alpha-D-Glucose => alpha-D-Glucose 6-phosphate. ATP + alpha-D-Glucose <=> ADP + alpha-D-Glucose 6-phosphate (R01786, EC 2.7.1.2). Catalysed by glucokinase: glk (Ssal_01383).
Step 2: alpha-D-Glucose 6-phosphate <=> D-Fructose 6-phosphate (R13199, EC 5.3.1.9). Catalysed by glucose-6-phosphate isomerase: gpi (Ssal_01987).
Step 3: D-Fructose 6-phosphate => D-Fructose 1,6-bisphosphate. ATP + D-Fructose 6-phosphate <=> ADP + D-Fructose 1,6-bisphosphate (R00756, EC 2.7.1.11). Catalysed by 6-phosphofructokinase 1: pfk (Ssal_01270).
Step 4: D-Fructose 1,6-bisphosphate <=> Glycerone phosphate + D-Glyceraldehyde 3-phosphate (R01068, EC 4.1.2.13). Catalysed by fructose-bisphosphate aldolase, class II: fbaA (Ssal_00114).
Step 5: Glycerone phosphate <=> D-Glyceraldehyde 3-phosphate. D-Glyceraldehyde 3-phosphate <=> Glycerone phosphate (R01015, EC 5.3.1.1). Catalysed by triosephosphate isomerase (TIM): tpiA (Ssal_01675).
Step 6: D-Glyceraldehyde 3-phosphate <=> 3-Phospho-D-glyceroyl phosphate. D-Glyceraldehyde 3-phosphate + Orthophosphate + NAD+ <=> 3-Phospho-D-glyceroyl phosphate + NADH + H+ (R01061, EC 1.2.1.12). Catalysed by glyceraldehyde 3-phosphate dehydrogenase (phosphorylating): gapA (Ssal_00230).
Step 7: 3-Phospho-D-glyceroyl phosphate <=> 3-Phospho-D-glycerate. ATP + 3-Phospho-D-glycerate <=> ADP + 3-Phospho-D-glyceroyl phosphate (R01512, EC 2.7.2.3). Catalysed by phosphoglycerate kinase: pgk (Ssal_00232).
Step 8: 3-Phospho-D-glycerate <=> 2-Phospho-D-glycerate. 2-Phospho-D-glycerate <=> 3-Phospho-D-glycerate (R01518, EC 5.4.2.11). Catalysed by 2,3-bisphosphoglycerate-dependent phosphoglycerate mutase: Ssal_01277, gpm (Ssal_01280).
Step 9: 2-Phospho-D-glycerate <=> Phosphoenolpyruvate. 2-Phospho-D-glycerate <=> Phosphoenolpyruvate + H2O (R00658, EC 4.2.1.11). Catalysed by enolase 1/2/3: eno (Ssal_01521).
Step 10: Phosphoenolpyruvate => Pyruvate. ATP + Pyruvate <=> ADP + Phosphoenolpyruvate (R00200, EC 2.7.1.40). Catalysed by pyruvate kinase: pyk (Ssal_01268).

Pyruvate oxidation, pyruvate => acetyl-CoA (module M00307, complete in this genome)
Step 1: Pyruvate + Thiamin diphosphate => 2-(alpha-Hydroxyethyl)thiamine diphosphate. Pyruvate + Thiamin diphosphate <=> 2-(alpha-Hydroxyethyl)thiamine diphosphate + CO2 (R00014, EC 1.2.4.1). Catalysed by pyruvate dehydrogenase E1 component subunit alpha: pdhA (Ssal_01138); pyruvate dehydrogenase E1 component subunit beta: pdhB (Ssal_01137).
Step 2: 2-(alpha-Hydroxyethyl)thiamine diphosphate + Enzyme N6-(lipoyl)lysine <=> [Dihydrolipoyllysine-residue acetyltransferase] S-acetyldihydrolipoyllysine + Thiamin diphosphate (R03270, EC 1.2.4.1). Catalysed by pyruvate dehydrogenase E1 component subunit alpha: pdhA; pyruvate dehydrogenase E1 component subunit beta: pdhB.
Step 3: [Dihydrolipoyllysine-residue acetyltransferase] S-acetyldihydrolipoyllysine <=> Acetyl-CoA + Enzyme N6-(dihydrolipoyl)lysine. Acetyl-CoA + Enzyme N6-(dihydrolipoyl)lysine <=> CoA + [Dihydrolipoyllysine-residue acetyltransferase] S-acetyldihydrolipoyllysine (R02569, EC 2.3.1.12). Catalysed by pyruvate dehydrogenase E2 component (dihydrolipoyllysine-residue acetyltransferase): aceF (Ssal_01136).
  Alternative to steps 1-3: Pyruvate => Acetyl-CoA. Pyruvate + CoA + NAD+ <=> Acetyl-CoA + CO2 + NADH + H+ (R00209, EC 1.2.1.104). Catalysed by pyruvate dehydrogenase E1 component subunit alpha: pdhA; pyruvate dehydrogenase E1 component subunit beta: pdhB; dihydrolipoyl dehydrogenase: lpd (Ssal_01135); pyruvate dehydrogenase E2 component (dihydrolipoyllysine-residue acetyltransferase): aceF.
Step 4: Enzyme N6-(dihydrolipoyl)lysine <=> Enzyme N6-(lipoyl)lysine. Enzyme N6-(dihydrolipoyl)lysine + NAD+ <=> Enzyme N6-(lipoyl)lysine + NADH + H+ (R07618, EC 1.8.1.4). Catalysed by dihydrolipoyl dehydrogenase: lpd.

Further reactions
  alpha-D-Glucose <=> beta-D-Glucose (R01602, EC 5.1.3.3). Catalysed by aldose 1-epimerase: galM (Ssal_00775).
  beta-D-Glucose => beta-D-Glucose 6-phosphate. ATP + beta-D-Glucose <=> ADP + beta-D-Glucose 6-phosphate (R01600, EC 2.7.1.2). Catalysed by glucokinase: glk.
  alpha-D-Glucose 6-phosphate <=> beta-D-Glucose 6-phosphate (R02739, EC 5.3.1.9). Catalysed by glucose-6-phosphate isomerase: gpi.
  alpha-D-Glucose 6-phosphate <=> beta-D-Fructose 6-phosphate (R02740, EC 5.3.1.9). Catalysed by glucose-6-phosphate isomerase: gpi.
  D-Glyceraldehyde 3-phosphate => 3-Phospho-D-glycerate. D-Glyceraldehyde 3-phosphate + NADP+ + H2O <=> 3-Phospho-D-glycerate + NADPH + H+ (R01058, EC 1.2.1.9). Catalysed by glyceraldehyde-3-phosphate dehydrogenase (NADP+): gapN (Ssal_01360).
  (S)-Lactate <=> Pyruvate. (S)-Lactate + NAD+ <=> Pyruvate + NADH + H+ (R00703, EC 1.1.1.27). Catalysed by L-lactate dehydrogenase: ldh (Ssal_00903), Ssal_01511.
  Ethanol <=> Acetaldehyde. Ethanol + NAD+ <=> Acetaldehyde + NADH + H+ (R00754, EC 1.1.1.1). Catalysed by acetaldehyde dehydrogenase / alcohol dehydrogenase: adhE (Ssal_00122).
  D-Glucose 1-phosphate <=> alpha-D-Glucose 6-phosphate (R00959, EC 5.4.2.2). Catalysed by phosphoglucomutase: manB (Ssal_00935).
  Salicin 6-phosphate => beta-D-Glucose 6-phosphate. Salicin 6-phosphate + H2O <=> Salicyl alcohol + beta-D-Glucose 6-phosphate (R05134, EC 3.2.1.86). Catalysed by 6-phospho-beta-glucosidase: bglA (Ssal_00406), bglA (Ssal_01160).
  Arbutin 6-phosphate => beta-D-Glucose 6-phosphate. Arbutin 6-phosphate + H2O <=> Hydroquinone + beta-D-Glucose 6-phosphate (R05133, EC 3.2.1.86). Catalysed by 6-phospho-beta-glucosidase: bglA.

Modules complete in this genome
  Glycolysis, core module involving three-carbon compounds (M00002)
  Glycolysis (Embden-Meyerhof pathway), glucose => pyruvate (M00001)
  Pyruvate oxidation, pyruvate => acetyl-CoA (M00307)
